Vitamin B6 metabolism in an organism or community that the file does not name
Subsystem of iMF217_v2 (mfondi/CDKL5_recombinant_production), a genome-scale metabolic model of an organism or community that the file does not name. It holds 9 reactions and 9 genes.
The model file names no subsystems; reactions are grouped by the subsystem or pathway that their identifiers have in BiGG, VMH, KEGG or MetaCyc, so a group may be only a fragment of its pathway.

1. D-erythrose 4-phosphate:NAD+ oxidoreductase, EC 1.2.1.72
   H2O + NAD + D-Erythrose4-phosphate <-> NADH + 2 H+ + 4-Phosphoerythronate  (cytosol)
   Genes: (PSHA_RS15740 and PSHA_RS02915) or PSHA_RS06725
   Note: KEGG_RID:R01825
PROTEIN_CLASS:1.2.1.72

2. 4-phospho-D-erythronate:NAD+ 2-oxidoreductase, EC 1.1.1.290
   NAD + 4-Phosphoerythronate <-> NADH + H+ + 2-Oxo-3-hydroxy-4-phosphobutanoate  (cytosol)
   Genes: PSHA_RS10290
   Note: KEGG_RID:R04210
PROTEIN_CLASS:1.1.1.290

3. O-Phospho-4-hydroxy-L-threonine:2-oxoglutarate aminotransferase, EC 2.6.1.52
   2-Oxoglutarate + 4-(Phosphonooxy)-threonine <-> L-Glutamate + 2-Oxo-3-hydroxy-4-phosphobutanoate  (cytosol)
   Genes: PSHA_RS07000
   Note: KEGG_RID:R05085

4. O-Phospho-4-hydroxy-L-threonine phospho-lyase (adding water), EC 4.2.3.1
   H2O + 4-(Phosphonooxy)-threonine -> Phosphate + H+ + 4-Hydroxy-L-threonine  (cytosol)
   Genes: PSHA_RS11710
   Note: KEGG_RID:R05086
PROTEIN_CLASS:4.2.3.1

5. Pyridoxamine-5'-phosphate:oxygen oxidoreductase (deaminating), EC 1.4.3.5
   H2O + O2 + Pyridoxamine phosphate <-> NH3 + Pyridoxal phosphate + H2O2  (cytosol)
   Genes: PSHA_RS03215
   Note: KEGG_RID:R00277

6. Pyridoxine 5-phosphate:oxygen oxidoreductase (deaminating), EC 1.4.3.5
   O2 + Pyridoxine phosphate <-> Pyridoxal phosphate + H2O2  (cytosol)
   Genes: PSHA_RS03215
   Note: KEGG_RID:R00278

7. NAD-dependent threonine 4-phosphate dehydrogenase, EC 1.1.1.262
   NAD + 4-(Phosphonooxy)-threonine <-> NADH + H+ + 2-Amino-3-oxo-4-phosphonooxybutyrate  (cytosol)
   Genes: PSHA_RS12965
   Note: KEGG_RID:R05681
PROTEIN_CLASS:1.1.1.262

8. rxn05116
   H+ + 2-Amino-3-oxo-4-phosphonooxybutyrate -> CO2 + 3-Amino-2-oxopropyl phosphate  (cytosol)
   Genes: none (spontaneous)
   Note: KEGG_RID:R07406

9. pyridoxine 5'-phosphate synthase, EC 2.6.99.2
   1-deoxy-D-xylulose5-phosphate + 3-Amino-2-oxopropyl phosphate -> 2 H2O + Phosphate + 2 H+ + Pyridoxine phosphate  (cytosol)
   Genes: PSHA_RS03590
   Note: KEGG_RID:R05838
PROTEIN_CLASS:2.6.99.2

Genes: PSHA_RS15740, PSHA_RS02915, PSHA_RS06725, PSHA_RS03215, PSHA_RS07000, PSHA_RS03590, PSHA_RS11710, PSHA_RS12965, PSHA_RS10290